Naphthalene degradation in Limosilactobacillus reuteri
Subsystem of Lactobacillus reuteri strain 105o (Tjmoutinho/Lactobacillus), a genome-scale metabolic model of Limosilactobacillus reuteri. It holds 7 reactions and 5 genes.
The model file names no subsystems; reactions are grouped by the subsystem or pathway that their identifiers have in BiGG, VMH, KEGG or MetaCyc, so a group may be only a fragment of its pathway.

1. rxn04723 (rxn04723_c), EC 1.2.1.-
   H2O + NAD + 3-Methylsalicylaldehyde <=> NADH + 2 H+ + 3-Methylsalicylate  (cytosol)
   Genes: 1598_._337_._peg_._599

2. (2-naphthyl)methanol:NAD+ oxidoreductase (rxn04736_c), EC 1.1.1.1
   NAD + (2-Naphthyl)methanol <=> NADH + H+ + 2-Naphthaldehyde  (cytosol)
   Genes: 1598_._337_._peg_._1283 or 1598_._337_._peg_._1301 or 1598_._337_._peg_._522 or 1598_._337_._peg_._877

3. rxn04737 (rxn04737_c), EC 1.2.1.-
   H2O + NAD + 2-Naphthaldehyde <=> NADH + 2 H+ + 2-Naphthoic acid  (cytosol)
   Genes: 1598_._337_._peg_._599

4. salicylaldehyde:NAD+ oxidoreductase (rxn02107_c), EC 1.2.1.-, 1.2.1.65
   H2O + NAD + Salicylaldehyde <=> NADH + 2 H+ + SALC  (cytosol)
   Genes: 1598_._337_._peg_._599

5. 1-hydroxymethylnaphthalene:NAD+ oxidoreductase (rxn04726_c), EC 1.1.1.1
   NAD + 1-Naphthalenemethanol <=> NADH + H+ + 1-Naphthaldehyde  (cytosol)
   Genes: 1598_._337_._peg_._1283 or 1598_._337_._peg_._1301 or 1598_._337_._peg_._522 or 1598_._337_._peg_._877

6. rxn04727 (rxn04727_c), EC 1.2.1.-
   H2O + NAD + 1-Naphthaldehyde <=> NADH + 2 H+ + 1-Naphthoic acid  (cytosol)
   Genes: 1598_._337_._peg_._599

7. rxn04744 (rxn04744_c), EC 1.2.1.-
   H2O + NAD + 4-Hydroxymethylsalicylaldehyde <=> NADH + 2 H+ + 4-Hydroxymethylsalicylate  (cytosol)
   Genes: 1598_._337_._peg_._599

Genes: 1598_._337_._peg_._599, 1598_._337_._peg_._1283, 1598_._337_._peg_._1301, 1598_._337_._peg_._522, 1598_._337_._peg_._877